TCA Cycle in Bacillus anthracis str. Ames
Subsystem of Bacillus_anthracis_str._Ames_SEED_model (yw595/SEED), a genome-scale metabolic model of Bacillus anthracis str. Ames. It holds 16 reactions and 19 genes.

1. (S)-malate:NAD+ oxidoreductase, EC 1.1.1.299, 1.1.1.37
   NAD + L-Malate <=> NADH + Oxaloacetate + H+  (cytosol)
   Genes: peg.4468

2. Citrate oxaloacetate-lyase ((pro-3S)-CH2COO- -> acetyl-CoA), EC 2.3.3.3
   H2O + Acetyl-CoA + Oxaloacetate => CoA + H+ + Citrate  (cytosol)
   Genes: peg.4470

3. citrate hydro-lyase, EC 4.2.1.3
   Citrate <=> Isocitrate  (cytosol)
   Genes: peg.3368

4. Isocitrate:NADP+ oxidoreductase (decarboxylating), EC 1.1.1.42
   NADP + Isocitrate <=> NADPH + H+ + Oxalosuccinate  (cytosol)
   Genes: peg.4469

5. Oxalosuccinate:NADP+ oxidoreductase (decarboxylating), EC 1.1.1.42
   H+ + Oxalosuccinate => CO2 + 2-Oxoglutarate  (cytosol)
   Genes: peg.4469

6. 2-oxoglutarate synthase (rev), EC 1.2.7.3
   CO2 + H+ + Succinyl-CoA + Reducedferredoxin <=> CoA + 2-Oxoglutarate + Oxidizedferredoxin  (cytosol)
   Genes: peg.3584 and peg.3585

7. 2-Oxoglutarate:Thiamin diphosphate 2-oxidoreductase(decarboxylating, EC 1.2.4.2
   2-Oxoglutarate + TPP + H+ => CO2 + 3-Carboxy-1-hydroxypropyl-ThPP  (cytosol)
   Genes: peg.1170

8. 3-Carboxy-1-hydroxypropyl-ThPP:lipoamde, EC 1.2.4.2
   Lipoamide + 3-Carboxy-1-hydroxypropyl-ThPP <=> TPP + S-Succinyldihydrolipoamide  (cytosol)
   Genes: peg.1170

9. succinyl-CoA:enzyme N6-(dihydrolipoyl)lysine S-succinyltransferase, EC 2.3.1.61
   Succinyl-CoA + Dihydrolipoamide <=> CoA + S-Succinyldihydrolipoamide  (cytosol)
   Genes: peg.1169

10. isocitrate hydro-lyase, EC 4.2.1.3
   Isocitrate <=> H2O + cis-Aconitate  (cytosol)
   Genes: peg.3368

11. citrate hydro-lyase, EC 4.2.1.3
   Citrate <=> H2O + cis-Aconitate  (cytosol)
   Genes: peg.3368

12. (S)-Malate:(acceptor) oxidoreductase, EC 1.1.99.16
   FAD + L-Malate <=> Oxaloacetate + FADH2  (cytosol)
   Genes: peg.2736

13. (S)-Malate hydro-lyase, EC 4.2.1.2
   L-Malate <=> H2O + Fumarate  (cytosol)
   Genes: (peg.1623) or (peg.394)

14. Succinate:(acceptor) oxidoreductase, EC 1.3.99.1
   FAD + Succinate <=> Fumarate + FADH2  (cytosol)
   Genes: peg.4387 and peg.4388 and peg.4389

15. Succinate:CoA ligase (ADP-forming), EC 6.2.1.5
   ATP + CoA + Succinate <=> ADP + Phosphate + Succinyl-CoA  (cytosol)
   Genes: peg.3643 and peg.3644

16. Dihydrolipoamide:NAD+ oxidoreductase, EC 1.8.1.4
   NAD + Dihydrolipoamide <=> NADH + H+ + Lipoamide  (cytosol)
   Genes: (peg.2550) or (peg.3846) or (peg.4043)

Genes: peg.4469, peg.3368, peg.4468, peg.1623, peg.394, peg.4470, peg.3643, peg.3644, peg.3584, peg.3585, peg.2550, peg.3846, peg.4043, peg.4387, peg.4388, peg.4389, peg.2736, peg.1169, peg.1170